Pathway: Sulfur cycle - Moraxella nasibovis
KEGG pathway mnj01320
Organism: Moraxella nasibovis (Prokaryotes > Bacteria > other Gammaproteobacteria > Moraxella)
Derived from the reference map by orthology, which does not show that the pathway is active here.
Class: Pathway map

Sulfur is one of the six most common chemical elements CHNOPS that constitute living organisms. This map shows a biogeochemical cycle of sulfur compounds and how different microorganisms are responsible for chemical transformations under different environments including atmospheric, hydrospheric and lithospheric environments. Details of chemical reactions and responsible enzymes are shown in map00920 for Sulfur metabolism. Here chemical transformations are represented by KEGG modules, including sulfur reduction from elemental sulfur to hydrogen sulfide by sulfur-reducing bacteria and archaea, sulfide oxidation from hydrogen sulfide to elemental sulfur by sulfur-oxidizing phototrophs, sulfur oxidataion from thiosulfate to sulfate by sulfur-oxidizing chemotrophs, dissimilatory sulfate reduction by sulfate-reducing bacteria and archaea, and assimilatory sulfate reduction by both prokaryotes and eukaryotes excluding animals.

## Reactions
Sulfate => Adenylyl sulfate. ATP + Sulfate <=> Diphosphate + Adenylyl sulfate (R00529, EC 2.7.7.4). Catalysed by sulfate adenylyltransferase: sat (LU290_06230).
3'-Phosphoadenylyl sulfate => Sulfite. Thioredoxin + 3'-Phosphoadenylyl sulfate <=> Thioredoxin disulfide + Sulfite + Adenosine 3',5'-bisphosphate (R02021, EC 1.8.4.8). Catalysed by phosphoadenosine phosphosulfate reductase: LU290_06225.
Sulfite => Hydrogen sulfide. Hydrogen sulfide + 3 NADP+ + 3 H2O <=> Sulfite + 3 NADPH + 3 H+ (R00858, EC 1.8.1.2). Catalysed by sulfite reductase (NADPH) hemoprotein beta-component: LU290_03950.
Hydrogen sulfide => L-Cysteine. O-Acetyl-L-serine + Hydrogen sulfide <=> L-Cysteine + Acetate (R00897, EC 2.5.1.47). Catalysed by cysteine synthase: cysK (LU290_10155).

## Modules complete in this genome
Cysteine biosynthesis, serine => cysteine (M00021)
